blankName (saracardoso/Metabolic_Models): Androgen metabolism
Organism: Homo sapiens
29 reactions and 23 genes.

- H+ + NADPH + O2 + pregnenolone → 17alpha-hydroxypregnenolone + H2O + NADP+ in the endoplasmic reticulum. MAR01945 (EC 1.14.99.9), encoded by CYP17A1. Closed in the default model.
- 17alpha-hydroxypregnenolone + NADPH + O2 → acetate + dehydroepiandrosterone + H2O + NADP+ in the endoplasmic reticulum. MAR01960 (EC 1.14.99.-), encoded by CYP17A1 or BCO2. PMID 7578007, 10049998, 7578007, 10049998. Closed in the default model.
- dehydroepiandrosterone + NAD+ → 5-androstene-3,17-dione + H+ + NADH in the endoplasmic reticulum. MAR01968 (EC 1.1.1.145), encoded by HSD3B1 or HSD3B2.
- 5-androstene-3,17-dione + H+ + NAD+ → 4-androstene-3,17-dione + NADH in the endoplasmic reticulum. MAR01971 (EC 5.3.3.1), encoded by HSD3B1 or HSD3B2. PMID 2243100, 9536209.
- 4-androstene-3,17-dione + H+ + NADPH → NADP+ + testosterone in the endoplasmic reticulum. MAR01974 (EC 1.1.1.62, 1.1.1.64), encoded by HSD17B6 or HSD17B2 or HSD17B1 or HSD17B3 or HSD17B7 or HSD17B12 or AKR1C3 or HSD17B11 or HSD17B8. PMID 10049998. Closed in the default model.
- H+ + NADPH + testosterone → 5-alpha-dihydrotestosterone + NADP+ in the endoplasmic reticulum. MAR01977 (EC 1.3.1.22), encoded by SRD5A3 or SRD5A1 or SRD5A2. PMID 2339109, 1944596, 9208814, 17986282, 9536209.
- 4-androstene-3,17-dione + H+ + NADPH ⇌ 5alpha-androstane-3,17-dione + NADP+ in the endoplasmic reticulum. MAR02015 (EC 1.3.1.22), encoded by SRD5A3 or SRD5A1 or SRD5A2.
- 5alpha-androstane-3,17-dione + H+ + NADH → androsterone + NAD+ in the endoplasmic reticulum. MAR02017 (EC 1.1.1.209, 1.1.1.213, 1.1.1.50), encoded by AKR1C2 or AKR1C1 or AKR1C3 or AKR1C4. Closed in the default model.
- 5alpha-androstane-3,17-dione + H+ + NADPH → androsterone + NADP+ in the endoplasmic reticulum. MAR02019 (EC 1.1.1.209, 1.1.1.213, 1.1.1.50), encoded by AKR1C2 or AKR1C1 or AKR1C3 or AKR1C4. Closed in the default model.
- androsterone sulfate + H2O ⇌ androsterone + H+ + sulfate in the cytosol. MAR02020 (EC 3.1.6.2), encoded by STS. PMID 2969800.
- 5-alpha-dihydrotestosterone + H+ + sulfate → 5alpha-dihydrotestosterone-sulfate + H2O in the cytosol. MAR02025 (EC 3.1.6.2), encoded by STS. PMID 11886493. Closed in the default model.
- H+ + NADPH + O2 + pregnenolone → 17alpha-hydroxypregnenolone + H2O + NADP+ in the cytosol. MAR01944 (EC 1.14.99.9), encoded by CYP17A1. PMID 10406467.
- 17alpha-hydroxypregnenolone + 2 H+ + 2 NADPH + O2 → acetaldehyde + dehydroepiandrosterone + 2 H2O + 2 NADP+ in the cytosol. MAR01958 (EC 4.1.2.30), encoded by CYP17A1. PMID 10406467, 9536209. Closed in the default model.
- dehydroepiandrosterone + NAD+ → 5-androstene-3,17-dione + H+ + NADH in the cytosol. MAR01967 (EC 1.1.1.145), encoded by HSD3B1 or HSD3B2.
- 5-androstene-3,17-dione + H+ + NAD+ → 4-androstene-3,17-dione + NADH in the cytosol. MAR01970 (EC 5.3.3.1), encoded by HSD3B1 or HSD3B2. PMID 2243100, 9536209.
- 4-androstene-3,17-dione + H+ + NADPH → NADP+ + testosterone in the cytosol. MAR01973 (EC 1.1.1.62, 1.1.1.64), encoded by HSD17B6 or HSD17B2 or HSD17B1 or HSD17B3 or HSD17B7 or HSD17B12 or AKR1C3 or HSD17B11 or HSD17B8. PMID 2197970, 8547185, 8075637, 9536209, 10049998. Closed in the default model.
- H+ + NADPH + testosterone → 5-alpha-dihydrotestosterone + NADP+ in the cytosol. MAR01976 (EC 1.3.1.22), encoded by SRD5A3 or SRD5A1 or SRD5A2. PMID 2339109, 1944596, 9208814, 17986282, 9536209.
- 5-alpha-dihydrotestosterone + H+ + NADPH ⇌ 5alpha-androstane-3alpha,17beta-diol + NADP+ in the cytosol. MAR01978 (EC 1.1.1.50), encoded by AKR1C4. PMID 11134149, 10487690.
- 4-androstene-3,17-dione + H+ + NADPH → 5alpha-androstane-3,17-dione + NADP+ in the cytosol. MAR02014 (EC 1.3.1.3, 1.3.99.6), encoded by AKR1D1. Closed in the default model.
- 5alpha-androstane-3,17-dione + H+ + NADH → androsterone + NAD+ in the cytosol. MAR02016 (EC 1.1.1.209, 1.1.1.213, 1.1.1.50), encoded by AKR1C2 or AKR1C1 or AKR1C3 or AKR1C4. Closed in the default model.
- 5alpha-androstane-3,17-dione + H+ + NADPH → androsterone + NADP+ in the cytosol. MAR02018 (EC 1.1.1.209, 1.1.1.213, 1.1.1.50), encoded by AKR1C2 or AKR1C1 or AKR1C3 or AKR1C4. Closed in the default model.
- dehydroepiandrosterone + PAPS → dehydroepiandrosterone sulfate + H+ + PAP in the cytosol. MAR01969 (EC 2.8.2.4), encoded by SULT1E1. PMID 7589785, 10049998. Closed in the default model.
- 17alpha-hydroxypregnenolone + NADPH + O2 → acetate + dehydroepiandrosterone + H2O + NADP+ in the cytosol. MAR01959 (EC 1.14.99.-), encoded by CYP17A1 or BCO2. PMID 7578007, 10049998, 7578007, 10049998. Closed in the default model.
- 17alpha-hydroxypregnenolone + PAPS → 17alpha-hydroxypregnenolone sulfate + H+ + PAP in the cytosol. MAR01962 (EC 2.8.2.2), encoded by SULT2B1. PMID 1606923, 10049998.
- 17alpha-hydroxypregnenolone sulfate + H2O → 17alpha-hydroxypregnenolone + H+ + sulfate in the cytosol. MAR01963 (EC 3.1.6.2), encoded by STS. PMID 1606923, 10049998. Closed in the default model.
- 17alpha-hydroxypregnenolone + NAD+ → H+ + NADH + pregn-5-ene-3,20-dione-17-ol in the cytosol. MAR01982 (EC 1.1.1.145), encoded by HSD3B1 or HSD3B2. PMID 2243100, 2770297, 1944309, 12832414. Closed in the default model.
- pregn-5-ene-3,20-dione-17-ol → 17alpha-hydroxyprogesterone in the cytosol. MAR01983 (EC 5.3.3.1), encoded by HSD3B1 or HSD3B2. PMID 2243100. Closed in the default model.
- PAPS + pregnenolone → H+ + PAP + pregnenolone sulfate in the cytosol. MAR01952 (EC 2.8.2.2), encoded by SULT2B1.
- H2O + pregnenolone sulfate → H+ + pregnenolone + sulfate in the cytosol. MAR01953 (EC 3.1.6.2), encoded by STS. PMID 10049998, 1606923. Closed in the default model.